blankName (saracardoso/Metabolic_Models): Heme synthesis
Organism: Homo sapiens
4 reactions and 2 genes.

1. Protoporphyrinogen Oxidase, Mitochondrial, EC 1.3.3.4
   3 O2 + 2 protoporphyrinogen IX -> 6 H2O + 2 protoporphyrin  (mitochondria)
   Genes: PPOX
   Evidence: PMID 8771201 Closed in the default model.

2. Ferrochelatase, Mitochondrial, EC 4.99.1.1
   Fe2+ + protoporphyrin -> 2 H+ + heme  (mitochondria)
   Genes: FECH
   Evidence: PMID 7983009 Closed in the default model.

3. Protoporphyrinogen Oxidase (Aerobic)
   1.5 O2 + protoporphyrinogen IX -> 3 H2O + protoporphyrin  (cytosol)
   Evidence: PMID 21749716

4. Ferrochelatase, Cytosol
   Fe2+ + protoporphyrin -> 2 H+ + heme  (cytosol)
   Evidence: PMID 21749716

Genes: FECH, PPOX